One subsystem of 1723384.0 (lanl/friendlyNets), a genome-scale metabolic model of Fenollaria timonensis: 3 reactions and 3 genes.
The model file names no subsystems; reactions are grouped by the subsystem or pathway that their identifiers have in BiGG, VMH, KEGG or MetaCyc, so a group may be only a fragment of its pathway.

reaction | equation | compartment | EC | gene rule | PMID
ATP:D-fructose-6-phosphate 1-phosphotransferase | D-fructose-6-phosphate + ATP => D-fructose-1,6-bisphosphate + ADP + H+ | cytosol | 2.7.1.11 | WP_058260256.1 | -
D-Fructose-1,6-bisphosphate 1-phosphohydrolase | H2O + D-fructose-1,6-bisphosphate => Phosphate + D-fructose-6-phosphate | cytosol | 3.1.3.11 | WP_058260210.1 | -
D-fructose-1,6-bisphosphate D-glyceraldehyde-3-phosphate-lyase (glycerone-phosphate-forming) | D-fructose-1,6-bisphosphate <=> Glycerone-phosphate + Glyceraldehyde3-phosphate | cytosol | 4.1.2.13 | WP_058260092.1 | -

Subsystem: Methane metabolism